One subsystem of YH_bin_27_pep (JianfengLiu1/Biohydrogen_GEMs_iMeta), a genome-scale metabolic model of an organism or community that the file does not name: 31 reactions.
The model file names no subsystems; reactions are grouped by the subsystem or pathway that their identifiers have in BiGG, VMH, KEGG or MetaCyc, so a group may be only a fragment of its pathway.

reaction | equation | compartment | EC | gene rule | PMID
Meso-2,6-Diaminoheptanedioate transport via diffusion (extracellular to periplasm) | Meso-2,6-Diaminoheptanedioate [extracellular space] <=> Meso-2,6-Diaminoheptanedioate [periplasm] | several | - | - | -
LalaDgluMdapDala (pentapeptide) transport via diffusion (extracellular to periplasm) | L-alanine-D-glutamate-meso-2,6-diaminoheptanedioate-D-alanine [extracellular space] <=> L-alanine-D-glutamate-meso-2,6-diaminoheptanedioate-D-alanine [periplasm] | several | - | - | -
Acetaldehyde transport via diffusion (extracellular to periplasm) | Acetaldehyde [extracellular space] <=> Acetaldehyde [periplasm] | several | - | - | -
Adenine transport via diffusion (extracellular to periplasm) | Adenine [extracellular space] <=> Adenine [periplasm] | several | - | - | -
D-alanyl-D-alanine (DalaDala) transport via diffusion (extracellular to periplasm) | D-Alanyl-D-alanine [extracellular space] <=> D-Alanyl-D-alanine [periplasm] | several | - | - | -
L-asparagine transport via diffusion (extracellular to periplasm) | L-Asparagine [extracellular space] <=> L-Asparagine [periplasm] | several | - | - | -
Calcium (Ca+2) transport via diffusion (extracellular to periplasm) | Calcium [extracellular space] <=> Calcium [periplasm] | several | 3.6.3.8 | - | -
Cadmium (Cd+2) transport via diffusion (extracellular to periplasm) | Cadmium [extracellular space] <=> Cadmium [periplasm] | several | - | - | -
CO2 transport via diffusion (extracellular to periplasm) | CO2 [extracellular space] <=> CO2 [periplasm] | several | - | none (spontaneous) | -
D-Alanine transport via diffusion (extracellular to periplasm) | D-Alanine [extracellular space] <=> D-Alanine [periplasm] | several | - | - | -
Decanoate transport via diffusion (extracellular to periplasm) | Decanoate (n-C10:0) [extracellular space] <=> Decanoate (n-C10:0) [periplasm] | several | - | - | -
D-fructose transport via diffusion (extracellular to periplasm) | D-Fructose [extracellular space] <=> D-Fructose [periplasm] | several | - | - | -
Glycerophoglycerol transport via diffusion (extracellular to periplasm) | Glycerophosphoglycerol [extracellular space] <=> Glycerophosphoglycerol [periplasm] | several | - | - | -
L-glutamine transport via diffusion (extracellular to periplasm) | L-Glutamine [extracellular space] <=> L-Glutamine [periplasm] | several | - | - | -
Hydrogen peroxide transport via diffusion (external) | Hydrogen peroxide [extracellular space] <=> Hydrogen peroxide [periplasm] | several | - | none (spontaneous) | -
H2O transport via diffusion (extracellular to periplasm) | H2O [extracellular space] <=> H2O [periplasm] | several | - | none (spontaneous) | -
Hexanoate transport via diffusion (extracellular to periplasm) | Hexanoate (n-C6:0) [extracellular space] <=> Hexanoate (n-C6:0) [periplasm] | several | - | - | -
L-isoleucine transport via diffusion (extracellular to periplasm) | L-Isoleucine [extracellular space] <=> L-Isoleucine [periplasm] | several | - | - | -
Indole transport via diffusion (extracellular to periplasm) | Indole [extracellular space] <=> Indole [periplasm] | several | - | - | -
Methanol transport via diffusion (extracellular to periplasm) | Methanol [extracellular space] <=> Methanol [periplasm] | several | - | none (spontaneous) | -
Ammonia transport via diffusion (extracellular to periplasm) | Ammonium [extracellular space] <=> Ammonium [periplasm] | several | - | none (spontaneous) | -
Nickel transport via diffusion (extracellular to periplasm) | Nickel [extracellular space] <=> Nickel [periplasm] | several | - | - | -
Nitrite transport via diffusion (extracellular to periplasm) | Nitrite [extracellular space] <=> Nitrite [periplasm] | several | - | - | -
Oxygen transport via diffusion (extracellular to periplasm) | O2 [extracellular space] <=> O2 [periplasm] | several | - | none (spontaneous) | -
Octanoate transport via diffusion (extracellular to periplasm) | Octanoate (n-C8:0) [extracellular space] <=> Octanoate (n-C8:0) [periplasm] | several | - | - | -
Phenethylacetaldehyde transport via diffusion (extracellular to periplasm) | Phenylacetaldehyde [extracellular space] <=> Phenylacetaldehyde [periplasm] | several | - | - | -
Putrescine transport via diffusion (extracellular to periplasm) | Putrescine [extracellular space] <=> Putrescine [periplasm] | several | - | - | -
Sulfite transport via diffusion (extracellular to periplasm) | Sulfite [extracellular space] <=> Sulfite [periplasm] | several | - | - | -
Sulfate transport via diffusion (extracellular to periplasm) | Sulfate [extracellular space] <=> Sulfate [periplasm] | several | - | - | -
Thiosulfate transport via diffusion (extracellular to periplasm) | Thiosulfate [extracellular space] <=> Thiosulfate [periplasm] | several | - | - | -
L-valine transport via diffusion (extracellular to periplasm) | L-Valine [extracellular space] <=> L-Valine [periplasm] | several | - | - | -

Subsystem: Transport, Outer Membrane Porin